Benzoate degradation in Bacillus halodurans (strain ATCC BAA-125 / DSM 18197 / FERM 7344 / JCM 9153 / C-125)
Subsystem of Path2Models BMID000000140365, a genome-scale metabolic model of Bacillus halodurans (strain ATCC BAA-125 / DSM 18197 / FERM 7344 / JCM 9153 / C-125). It holds 10 reactions and 26 genes.
The model assigns no subsystems; reactions are grouped by the KEGG pathway of their KEGG reaction, so a group may be only a fragment of its pathway. Arrows are two-way because the pipeline did not curate directions.

reaction | equation | compartment | EC | gene rule | PMID
MNXR1863_i: (S)-3-Hydroxybutanoyl-CoA hydro-lyase | H2O + crotonoyl-CoA(4-) <=> (S)-3-hydroxybutanoyl-CoA(4-) | intracellular | 4.2.1.-, 4.2.1.116, 4.2.1.17, 4.2.1.55 | BH3101 or MetaCyc_GJC5_226_MONOMER or MetaCyc_GJC5_227_MONOMER or MetaCyc_GJC5_232_MONOMER or MetaCyc_GJC5_1933_MONOMER or MetaCyc_GJC5_2080_MONOMER or MetaCyc_GJC5_2666_MONOMER or MetaCyc_GJC5_3927_MONOMER | -
MNXR5688_i: (S)-3-Hydroxybutanoyl-CoA:NADP+ oxidoreductase | H(+) + acetoacetyl-CoA(4-) + NADPH <=> (S)-3-hydroxybutanoyl-CoA(4-) + NADP(+) | intracellular | 1.1.1.157, 1.1.1.35 | BH0204 or BH1995 or BH3800 or BH3488 | -
MNXR341_i: Acetyl-CoA:acetyl-CoA C-acetyltransferase | CoA + acetoacetyl-CoA(4-) <=> 2 acetyl-CoA(4-) | intracellular | 2.3.1.16, 2.3.1.9 | BH1997 or BH2029 or BH3801 | -
MNXR209_i: Succinyl-CoA:acetyl-CoA C-acyltransferase | CoA + 3-oxoadipyl-CoA(5-) <=> acetyl-CoA(4-) + succinyl-CoA(5-) | intracellular | 2.3.1.-, 2.3.1.16, 2.3.1.174 | BH0205 or BH3487 | -
MNXR353_i: acetaldehyde:NAD+ oxidoreductase (CoA-acetylating) | H(+) + NADH(2-) + acetyl-CoA(4-) <=> CoA + acetaldehyde + NAD(+) | intracellular | 1.2.1.10 | MetaCyc_GJC5_739_MONOMER or MetaCyc_GJC5_923_MONOMER or MetaCyc_GJC5_1083_MONOMER or MetaCyc_GJC5_2094_MONOMER | -
MNXR232_i: 4-Hydroxybenzoyl-CoA hydrolase | H2O + 4-hydroxybenzoyl-CoA(4-) <=> H(+) + CoA + 4-hydroxybenzoate | intracellular | 3.1.2.23 | MetaCyc_GJC5_2083_MONOMER | -
MNXR8588_i: 4-Hydroxybenzoate:CoA ligase (AMP-forming) | diphosphate(3-) + AMP + 4-hydroxybenzoyl-CoA(4-) <=> CoA + 4-hydroxybenzoate + ATP | intracellular | 6.2.1.27 | MetaCyc_GJC5_3300_MONOMER | -
MNXR56609_i: benzoyl-CoA:acceptor oxidoreductase | 2 H(+) + reduced ferredoxin + 4-hydroxybenzoyl-CoA(4-) <=> oxidized ferredoxin + H2O + benzoyl-CoA | intracellular | 1.3.7.9 | MetaCyc_GJC5_807_MONOMER | -
MNXR3656_i: 2,5-Dihydro-5-oxofuran-2-acetate lyase (decyclizing) | H(+) + cis,cis-muconate <=> 5-oxo-2,5-dihydro-2-furylacetate | intracellular | 5.5.1.1 | MetaCyc_GJC5_3103_MONOMER | -
MNXR59574_i: R03966 | (3E)-2-oxohex-3-enedioate <=> (3E)-2-oxohex-3-enedioate | intracellular | 5.3.2.-, 5.3.2.6 | BH3814 | -

Genes: BH3101, MetaCyc_GJC5_226_MONOMER, MetaCyc_GJC5_227_MONOMER, MetaCyc_GJC5_232_MONOMER, MetaCyc_GJC5_1933_MONOMER, MetaCyc_GJC5_2080_MONOMER, MetaCyc_GJC5_2666_MONOMER, MetaCyc_GJC5_3927_MONOMER, BH1997, BH2029, BH3801, BH0205, BH3487, BH0204, BH1995, BH3800, BH3488, BH3814, MetaCyc_GJC5_2083_MONOMER, MetaCyc_GJC5_807_MONOMER, MetaCyc_GJC5_3300_MONOMER, MetaCyc_GJC5_3103_MONOMER, MetaCyc_GJC5_739_MONOMER, MetaCyc_GJC5_923_MONOMER, MetaCyc_GJC5_1083_MONOMER, MetaCyc_GJC5_2094_MONOMER